Cardiolipin Biosynthesis CL(14:0/18:2(9Z,12Z)/14:0/22:6(4Z,7Z,10Z,13Z,16Z,19Z)) (SMP0201115, PW202808)

Organism: Homo sapiens
Category: Metabolite Pathway / Metabolic

Summary:
Cardiolipin (CL) is an important component of the inner mitochondrial membrane where it constitutes about 20% of the total lipid composition. It is essential for the optimal function of numerous enzymes that are involved in mitochondrial energy metabolism (Wikipedia). Cardiolipin biosynthesis occurs mainly in the mitochondria, but there also exists an alternative synthesis route for CDP-diacylglycerol that takes place in the endoplasmic reticulum. This second route may supplement this pathway. All membrane-localized enzymes are coloured dark green in the image. First, dihydroxyacetone phosphate (or glycerone phosphate) from glycolysis is used by the cytosolic enzyme glycerol-3-phosphate dehydrogenase [NAD(+)] to synthesize sn-glycerol 3-phosphate. Second, the mitochondrial outer membrane enzyme glycerol-3-phosphate acyltransferase esterifies an acyl-group to the sn-1 position of sn-glycerol 3-phosphate to form 1-acyl-sn-glycerol 3-phosphate (lysophosphatidic acid or LPA). Third, the enzyme 1-acyl-sn-glycerol-3-phosphate acyltransferase converts LPA into phosphatidic acid (PA or 1,2-diacyl-sn-glycerol 3-phosphate) by esterifying an acyl-group to the sn-2 position of the glycerol backbone. PA is then transferred to the inner mitochondrial membrane to continue cardiolipin synthesis. Fourth, magnesium-dependent phosphatidate cytidylyltransferase catalyzes the conversion of PA into CDP-diacylglycerol. Fifth, CDP-diacylglycerol--glycerol-3-phosphate 3-phosphatidyltransferase synthesizes phosphatidylglycerophosphate (PGP). Sixth, phosphatidylglycerophosphatase and protein-tyrosine phosphatase dephosphorylates PGP to form phosphatidylglycerol (PG). Last, cardiolipin synthase catalyzes the synthesis of cardiolipin by transferring a phosphatidyl group from a second CDP-diacylglycerol to PG. It requires a divalent metal cation cofactor.

Reactions among these elements:
1. Dihydroxyacetone phosphate + NADH => Glycerol 3-phosphate + NAD; enzyme: Glycerol-3-phosphate dehydrogenase [NAD(+)], cytoplasmic (GPD1)
2. CDP-DG(14:0/18:2(9Z,12Z)) + Glycerol 3-phosphate => PGP(14:0/18:2(9Z,12Z)) + Cytidine monophosphate; enzyme: CDP-diacylglycerol--glycerol-3-phosphate 3-phosphatidyltransferase, mitochondrial
3. Tetradecanoyl-CoA  + Glycerol 3-phosphate => Coenzyme A + LysoPA(14:0/0:0); enzyme: Glycerol-3-phosphate acyltransferase (GPAM), glycerol-3-phosphate acyltransferase
4. LysoPA(14:0/0:0) + Linoleoyl-CoA => Coenzyme A + PA(14:0/18:2(9Z,12Z)); enzyme: 1-Acyl-sn-glycerol-3-phosphate acyltransferase epsilon

Proteins:
Glycerol-3-phosphate dehydrogenase [NAD(+)], cytoplasmic (GPD1, P21695); 1-Acyl-sn-glycerol-3-phosphate acyltransferase epsilon (AGPAT5, Q9NUQ2); Phosphatidate cytidylyltransferase 2 (CDS2, O95674); CDP-diacylglycerol--glycerol-3-phosphate 3-phosphatidyltransferase, mitochondrial (PGS1, Q32NB8); Phosphatidylglycerophosphatase and protein-tyrosine phosphatase 1 (PTPMT1, Q8WUK0); Cardiolipin synthase (CRLS1, Q9UJA2); Glycerol-3-phosphate acyltransferase

Genes in the diagram:
GPAM

Metabolites:
CDP-DG(14:0/18:2(9Z,12Z)); Coenzyme A; Cytidine monophosphate; Cytidine triphosphate; Dihydroxyacetone phosphate; Glycerol 3-phosphate; Hydrogen Ion; Linoleoyl-CoA; LysoPA(14:0/0:0); NAD; NADH; PA(14:0/18:2(9Z,12Z)); PG(16:0/16:0); PGP(14:0/18:2(9Z,12Z)); Phosphate; Pyrophosphate; Tetradecanoyl-CoA ; Water

References:
PMID 16678169, PMID 21173190, PMID 22409430, PMID 18238778, PMID 16460752, PMID 24549054, PMID 7772607, PMID 14702039, PMID 17974005